Peptidoglycan biosynthesis in an organism or community that the file does not name
Subsystem of 1496.5993.PATRIC.KEGGprot.bhi (csbl/cdifficile_diet_interactions), a genome-scale metabolic model of an organism or community that the file does not name. It holds 8 reactions and 10 genes.
The model file names no subsystems; reactions are grouped by the subsystem or pathway that their identifiers have in BiGG, VMH, KEGG or MetaCyc, so a group may be only a fragment of its pathway.
The model names genes by KEGG entries, such as dsf:UWK_01734. These are probably homologs, not this organism's own genes.

reaction | equation | compartment | EC | gene rule | PMID
Udp-N-Acetylmuramoyl-L-Alanyl-D-Glutamyl-L-Lysine:Alanyl-D-Alanine Ligase (Adp-Forming) | UDP-N-acetylmuramoyl-L-alanyl-D-glutamyl-L-lysine + ATP + Ala-Ala <-> UDP-N-acetylmuramoyl-L-alanyl-D-glutamyl-L-lysyl-D-alanyl-D-alanine + ADP + Phosphate + H+ | cytosol | 6.3.2.10 | dsf:UWK_01734 or halk:CUU95_12670 or thu:AC731_011185 or cdf:CD630_26550 | -
Undecaprenyl-diphosphate phosphohydrolase | Bactoprenyl diphosphate + H2O -> Phosphate + 2 H+ + Undecaprenylphosphate | cytosol | 3.6.1.27 | pdc:CDIF630_03270 or cari:FNU76_10650 or cdf:CD630_13320 | -
Udpmurac(Oyl-L-Ala-D-Gamma-Glu-L-Lys-D-Ala-D-Ala):Undecaprenyl-Phosphate Phospho-N-Acetylmuramoyl-Pentapeptide-Transferase | UDPMurAc(oyl-L-Ala-D-gamma-Glu-L-Lys-D-Ala-D-Ala) + Undecaprenylphosphate <-> MurAc(oyl-L-Ala-D-gamma-Glu-L-Lys-D-Ala-D-Ala)-diphospho- undecaprenol + UMP | cytosol | 2.7.8.13 | pdc:CDIF630_02908 | -
Udp-N-Acetylmuramoyl-L-Alanyl-Gamma-D-Glutamyl-Meso-2,6-Diaminopimeloyl-D-Alanyl-D-Alanine:Undecaprenyl-Phosphate Phospho-N-Acetylmuramoyl-Pentapeptide-Transferase | Undecaprenylphosphate + UDP-N-acetylmuramoyl-L-alanyl-D-glutamyl-6-carboxy-L-lysyl-D-alanyl- D-alanine <-> Undecaprenyl-diphospho-N-acetylmuramoyl-L-alanyl-D-glutamyl-meso-2-6-diaminopimeloyl-D-alanyl-D-alanine + UMP | cytosol | 2.7.8.13 | pdc:CDIF630_02908 | -
Udp-N-Acetyl-D-Glucosamine:Undecaprenyl-Diphospho-N-Acetylmuramoyl-L-Alanyl-Gamma-D-Glutamyl-Meso-2,6-Diaminopimeloyl-D-Alanyl-D-Alanine 4-Beta-N-Acetylglucosaminlytransferase | Undecaprenyl-diphospho-N-acetylmuramoyl-L-alanyl-D-glutamyl-meso-2-6-diaminopimeloyl-D-alanyl-D-alanine + UDP-N-acetylglucosamine <-> Undecaprenyl-diphospho-N-acetylmuramoyl--N-acetylglucosamine-L-ala-D-glu-meso-2-6-diaminopimeloyl-D-ala-D-ala + UDP | cytosol | 2.4.1.227 | lxy:O159_16300 or pdc:CDIF630_02905 | -
Udp-N-Acetyl-D-Glucosamine:N-Acetyl-Alpha-D-Muramyl(Oyl-L-Ala-Gamma-D-Glu-L-Lys-D-Ala-D-Ala)-Diphosphoundecaprenol 4-Beta-N-Acetylglucosaminlytransferase | UDP-N-acetylglucosamine + MurAc(oyl-L-Ala-D-gamma-Glu-L-Lys-D-Ala-D-Ala)-diphospho- undecaprenol <-> Undecaprenyl-diphospho-N-acetylmuramoyl-(N-acetylglucosamine)-L-alanyl-gamma-D-glutamyl-L-lysyl-D-alanyl-D-alanine + UDP | cytosol | 2.4.1.227 | lxy:O159_16300 or pdc:CDIF630_02905 | -
UDP-N-acetylmuramoyl-L-alanyl-D-glutamate:L-lysine ligase | ATP + L-Lysine + UDP-N-acetylmuramoyl-L-alanyl-D-glutamate -> UDP-N-acetylmuramoyl-L-alanyl-gamma-D-glutamyl-L-lysine + ADP + Phosphate + H+ | cytosol | 6.3.2.7 | - | -
UDP-N-acetylmuramoyl-L-alanyl-D-glutamyl-L-lysine:alanyl-D-alanine | ATP + Ala-Ala + UDP-N-acetylmuramoyl-L-alanyl-gamma-D-glutamyl-L-lysine -> UDPMurAc(oyl-L-Ala-D-gamma-Glu-L-Lys-D-Ala-D-Ala) + ADP + Phosphate + H+ | cytosol | 6.3.2.10 | - | -

Genes: dsf:UWK_01734, halk:CUU95_12670, thu:AC731_011185, cdf:CD630_26550, pdc:CDIF630_02908, pdc:CDIF630_03270, cari:FNU76_10650, cdf:CD630_13320, lxy:O159_16300, pdc:CDIF630_02905